MetaCyc:glycolysis II (from fructose 6-phosphate) in an organism or community that the file does not name
Subsystem of Model Exported from COBRA Toolbox (emilpaulitz/PCM), a genome-scale metabolic model of an organism or community that the file does not name. It holds 28 reactions and 17 genes.

- Adenosine 5-diphosphate + Phosphoenolpyruvate + H+, proton → Adenosine 5-triphosphate + Pyruvate in the chloroplast. Pyr kinase (EC 2.7.1.40), encoded by ATBay_0_1G39170 and ATBay_0_3G32240. KEGG R00200.
- H2O, water + Adenosine 5-triphosphate + Pyruvate → Adenosine 5-monophosphate + Orthophosphate + Phosphoenolpyruvate + 2 H+, proton in the chloroplast. ATP:pyruvate,water phosphotransferase, no gene assigned. Evidence and GPR from Uniprot or BRENDA
- Adenosine 5-diphosphate + Phosphoenolpyruvate + H+, proton → Adenosine 5-triphosphate + Pyruvate in the chloroplast. Pyr kinase (EC 2.7.1.40), encoded by ATBay_0_3G32240 and ATBay_0_5G51600. KEGG R00200.
- Adenosine 5-triphosphate + H+, proton + D-Fructose 6-phosphate → Adenosine 5-diphosphate + Fructose 1,6-bisphosphate in the chloroplast. ATP:D-fructose-6-phosphate 1-phosphotransferase (EC 2.7.1.11), encoded by ATBay_0_2G22310.
- Adenosine 5-diphosphate + 3-Phospho-D-glyceroyl phosphate → Adenosine 5-triphosphate + 3-Phosphoglycerate in the chloroplast. ATP:3-phospho-D-glycerate 1-phosphotransferase (reversible) (EC 2.7.2.3), encoded by ATBay_0_1G51670.
- Adenosine 5-triphosphate + H+, proton + D-Fructose 6-phosphate → Adenosine 5-diphosphate + Fructose 1,6-bisphosphate in the chloroplast. ATP:D-fructose-6-phosphate 1-phosphotransferase (EC 2.7.1.11), encoded by ATBay_0_5G60220.
- Adenosine 5-diphosphate + 3-Phospho-D-glyceroyl phosphate → Adenosine 5-triphosphate + 3-Phosphoglycerate in the chloroplast. ATP:3-phospho-D-glycerate 1-phosphotransferase (reversible) (EC 2.7.2.3), encoded by ATBay_0_3G21650.
- Adenosine 5-triphosphate + 3-Phosphoglycerate → Adenosine 5-diphosphate + 3-Phospho-D-glyceroyl phosphate in the chloroplast. ATP:3-phospho-D-glycerate 1-phosphotransferase (EC 2.7.2.3), encoded by ATBay_0_1G51670.
- NADH + H+, proton + 3-Phospho-D-glyceroyl phosphate → Orthophosphate + Glyceraldehyde 3-phosphate + NAD+ in the chloroplast. D-glyceraldehyde-3-phosphate:NAD+ oxidoreductase (phosphorylating) (reversible) (EC 1.2.1.12), encoded by ATBay_0_1G25230.
- Glyceraldehyde 3-phosphate → glycerone phosphate in the chloroplast. D-glyceraldehyde-3-phosphate aldose-ketose-isomerase (EC 5.3.1.1), encoded by ATBay_0_2G21140.
- glycerone phosphate → Glyceraldehyde 3-phosphate in the chloroplast. D-glyceraldehyde-3-phosphate aldose-ketose-isomerase (reversible) (EC 5.3.1.1), encoded by ATBay_0_2G21140.
- Orthophosphate + Glyceraldehyde 3-phosphate + NAD+ → NADH + H+, proton + 3-Phospho-D-glyceroyl phosphate in the chloroplast. D-glyceraldehyde-3-phosphate:NAD+ oxidoreductase (phosphorylating) (EC 1.2.1.12), encoded by ATBay_0_1G25230.
- NADH + H+, proton + 3-Phospho-D-glyceroyl phosphate → Orthophosphate + Glyceraldehyde 3-phosphate + NAD+ in the chloroplast. D-glyceraldehyde-3-phosphate:NAD+ oxidoreductase (phosphorylating) (reversible) (EC 1.2.1.12), encoded by ATBay_0_1G71840.
- Orthophosphate + Glyceraldehyde 3-phosphate + NAD+ → NADH + H+, proton + 3-Phospho-D-glyceroyl phosphate in the chloroplast. D-glyceraldehyde-3-phosphate:NAD+ oxidoreductase (phosphorylating) (EC 1.2.1.12), encoded by ATBay_0_1G71840.
- 4 H+, proton + glycerone phosphate + Glyceraldehyde 3-phosphate → Fructose 1,6-bisphosphate in the chloroplast. D-fructose-1,6-bisphosphate D-glyceraldehyde-3-phosphate-lyase (glycerone-phosphate-forming) (reversible) (EC 4.1.2.13), encoded by ATBay_0_2G10100.
- H2O, water + Fructose 1,6-bisphosphate → Orthophosphate + 2 H+, proton + D-Fructose 6-phosphate in the chloroplast. D-Fructose-1,6-bisphosphate 1-phosphohydrolase (EC 3.1.3.11), encoded by ATBay_0_3G49910.
- 4 H+, proton + glycerone phosphate + Glyceraldehyde 3-phosphate → Fructose 1,6-bisphosphate in the chloroplast. D-fructose-1,6-bisphosphate D-glyceraldehyde-3-phosphate-lyase (glycerone-phosphate-forming) (reversible) (EC 4.1.2.13), encoded by ATBay_0_2G21300.
- Fructose 1,6-bisphosphate → 4 H+, proton + glycerone phosphate + Glyceraldehyde 3-phosphate in the chloroplast. D-fructose-1,6-bisphosphate D-glyceraldehyde-3-phosphate-lyase (glycerone-phosphate-forming) (EC 4.1.2.13), encoded by ATBay_0_2G10100.
- 4 H+, proton + glycerone phosphate + Glyceraldehyde 3-phosphate → Fructose 1,6-bisphosphate in the chloroplast. D-fructose-1,6-bisphosphate D-glyceraldehyde-3-phosphate-lyase (glycerone-phosphate-forming) (reversible) (EC 4.1.2.13), encoded by ATBay_0_4G45940.
- Fructose 1,6-bisphosphate → 4 H+, proton + glycerone phosphate + Glyceraldehyde 3-phosphate in the chloroplast. D-fructose-1,6-bisphosphate D-glyceraldehyde-3-phosphate-lyase (glycerone-phosphate-forming) (EC 4.1.2.13), encoded by ATBay_0_2G21300.
- Fructose 1,6-bisphosphate → 4 H+, proton + glycerone phosphate + Glyceraldehyde 3-phosphate in the chloroplast. D-fructose-1,6-bisphosphate D-glyceraldehyde-3-phosphate-lyase (glycerone-phosphate-forming) (EC 4.1.2.13), encoded by ATBay_0_4G45940.
- Adenosine 5-triphosphate + 3-Phosphoglycerate → Adenosine 5-diphosphate + 3-Phospho-D-glyceroyl phosphate in the chloroplast. ATP:3-phospho-D-glycerate 1-phosphotransferase (EC 2.7.2.3), encoded by ATBay_0_3G21650.
- 3-Phosphoglycerate → 2-Phosphoglycerate in the chloroplast. D-phosphoglycerate 2,3-phosphomutase (reversible) (EC 5.4.2.11), encoded by ATBay_0_1G30770.
- 2-Phosphoglycerate → H2O, water + Phosphoenolpyruvate in the chloroplast. 2-phospho-D-glycerate hydro-lyase (phosphoenolpyruvate-forming) (EC 4.2.1.11), encoded by ATBay_0_1G66680.
- H2O, water + Phosphoenolpyruvate → 2-Phosphoglycerate in the chloroplast. 2-phospho-D-glycerate hydro-lyase (phosphoenolpyruvate-forming) (reversible) (EC 4.2.1.11), encoded by ATBay_0_1G66680.
- 2-Phosphoglycerate → 3-Phosphoglycerate in the chloroplast. D-phosphoglycerate 2,3-phosphomutase (EC 5.4.2.11), encoded by ATBay_0_1G30770.
- 3-Phosphoglycerate → 2-Phosphoglycerate in the chloroplast. D-phosphoglycerate 2,3-phosphomutase (reversible) (EC 5.4.2.11), encoded by ATBay_0_1G70410.
- 2-Phosphoglycerate → 3-Phosphoglycerate in the chloroplast. D-phosphoglycerate 2,3-phosphomutase (EC 5.4.2.11), encoded by ATBay_0_1G70410.